superpathway of nicotine biosynthesis in Anaerostipes caccae L1-92
Subsystem of Generated by homology with MetaCyc database (JunGeng/Microbiota-D3), a genome-scale metabolic model of Anaerostipes caccae L1-92. It holds 3 reactions and 3 genes.

- L-aspartate + oxygen => hydrogen peroxide + 2-iminosuccinate + H+ in the system. L-aspartate oxidase (EC 1.4.3.16), encoded by WP_006566178.1.
- glycerone phosphate + 2-iminosuccinate => phosphate + quinolinate + 2 H2O in the system. quinolinate synthase (EC 2.5.1.72), encoded by nadA [WP_006566179.1].
- 2 H+ + 5-phospho-alpha-D-ribose 1-diphosphate + quinolinate => CO2 + beta-nicotinate D-ribonucleotide + diphosphate in the system. quinolinate phosphoribosyl transferase (decarboxylating);quinolinate phosphoribosyltransferase (decarboxylating);nicotinate-nucleotide pyrophosphorylase (EC 2.4.2.19), encoded by WP_006566177.1.